A KEGG organism pathway
Organism: Paenibacillus sp. IHBB 10380 (Prokaryotes > Bacteria > Bacilli > Paenibacillus)
Derived from the reference map by orthology, which does not show that the pathway is active here.

## Reaction sequence 1
(1) 5-Phospho-alpha-D-ribose 1-diphosphate <=> 1-(5-Phospho-D-ribosyl)-ATP. 1-(5-Phospho-D-ribosyl)-ATP + Diphosphate <=> ATP + 5-Phospho-alpha-D-ribose 1-diphosphate (R01071, EC 2.4.2.17). Catalysed by ATP phosphoribosyltransferase: UB51_22825.
(2) 1-(5-Phospho-D-ribosyl)-ATP => Phosphoribosyl-AMP. 1-(5-Phospho-D-ribosyl)-ATP + H2O <=> Phosphoribosyl-AMP + Diphosphate (R04035, EC 3.6.1.31). Catalysed by phosphoribosyl-AMP cyclohydrolase / phosphoribosyl-ATP pyrophosphohydrolase: UB51_22855.
(3) Phosphoribosyl-AMP => 5-(5-Phospho-D-ribosylaminoformimino)-1-(5-phosphoribosyl)-imidazole-4-carboxamide. Phosphoribosyl-AMP + H2O <=> 5-(5-Phospho-D-ribosylaminoformimino)-1-(5-phosphoribosyl)-imidazole-4-carboxamide (R04037, EC 3.5.4.19). Catalysed by phosphoribosyl-AMP cyclohydrolase / phosphoribosyl-ATP pyrophosphohydrolase: UB51_22855.
(4) 5-(5-Phospho-D-ribosylaminoformimino)-1-(5-phosphoribosyl)-imidazole-4-carboxamide <=> N-(5'-Phospho-D-1'-ribulosylformimino)-5-amino-1-(5''-phospho-D-ribosyl)-4-imidazolecarboxamide (R04640, EC 5.3.1.16). Catalysed by phosphoribosylformimino-5-aminoimidazole carboxamide ribotide isomerase: UB51_22845.
(5) N-(5'-Phospho-D-1'-ribulosylformimino)-5-amino-1-(5''-phospho-D-ribosyl)-4-imidazolecarboxamide => D-erythro-1-(Imidazol-4-yl)glycerol 3-phosphate. N-(5'-Phospho-D-1'-ribulosylformimino)-5-amino-1-(5''-phospho-D-ribosyl)-4-imidazolecarboxamide + L-Glutamine <=> D-erythro-1-(Imidazol-4-yl)glycerol 3-phosphate + 1-(5'-Phosphoribosyl)-5-amino-4-imidazolecarboxamide + L-Glutamate (R04558, EC 4.3.2.10). Catalysed by imidazole glycerol-phosphate synthase subunit HisF: UB51_22850; imidazole glycerol-phosphate synthase subunit HisH: hisH (UB51_22840).
(6) D-erythro-1-(Imidazol-4-yl)glycerol 3-phosphate => 3-(Imidazol-4-yl)-2-oxopropyl phosphate. D-erythro-1-(Imidazol-4-yl)glycerol 3-phosphate <=> 3-(Imidazol-4-yl)-2-oxopropyl phosphate + H2O (R03457, EC 4.2.1.19). Catalysed by imidazoleglycerol-phosphate dehydratase: UB51_22835.
(7) 3-(Imidazol-4-yl)-2-oxopropyl phosphate <=> L-Histidinol phosphate. L-Histidinol phosphate + 2-Oxoglutarate <=> 3-(Imidazol-4-yl)-2-oxopropyl phosphate + L-Glutamate (R03243, EC 2.6.1.9). Catalysed by histidinol-phosphate aminotransferase: UB51_05525.
(8) L-Histidinol phosphate => L-Histidinol. L-Histidinol phosphate + H2O <=> L-Histidinol + Orthophosphate (R03013, EC 3.1.3.15). Catalysed by histidinol-phosphatase (PHP family): UB51_01835, UB51_17355, UB51_22860.
(9) L-Histidinol => L-Histidinal. L-Histidinol + NAD+ <=> L-Histidinal + NADH + H+ (R03012, EC 1.1.1.23). Catalysed by histidinol dehydrogenase: UB51_22830.
(10) L-Histidinal => L-Histidine. L-Histidinal + H2O + NAD+ <=> L-Histidine + NADH + H+ (R01163, EC 1.1.1.23). Catalysed by histidinol dehydrogenase: UB51_22830.

## Further reactions
* Imidazole-4-acetaldehyde => Imidazole-4-acetate. Imidazole-4-acetaldehyde + NAD+ + H2O <=> Imidazole-4-acetate + NADH + H+ (R04065, EC 1.2.1.3). Catalysed by aldehyde dehydrogenase (NAD+): UB51_20665.

This pathway is Histidine metabolism - Paenibacillus sp. IHBB 10380.
KEGG pathway pih00340
Class: Metabolism > Amino acid metabolism

## Modules complete in this genome
* Histidine biosynthesis, PRPP => histidine (M00026)
